L-threonine degradation V in an organism or community that the file does not name
Subsystem of gapseq_com (YunliEricHsieh/IMIC), a genome-scale metabolic model of an organism or community that the file does not name. It holds 5 reactions and 11 genes.
The model file names no subsystems; reactions are grouped by the subsystem or pathway that their identifiers have in BiGG, VMH, KEGG or MetaCyc, so a group may be only a fragment of its pathway.

1. L-serine ammonia-lyase
   L-Serine-c0 => Pyruvate-c0 + NH3-c0  (c 8)
   Genes: HLX50_04495 or HLX50_04930 or HLX50_19460

2. L-threonine ammonia-lyase (2-oxobutanoate-forming)
   L-Threonine-c0 => 2-Oxobutyrate-c0 + NH3-c0  (c 8)
   Genes: HLX50_09275

3. 3-methyl-2-oxobutanoate:NAD+ oxidoreductase (CoA-mehtylpropanoylating)
   CoA-c0 + 3-Methyl-2-oxobutanoate-c0 + NAD-c0 => NADH-c0 + Isobutyryl-CoA-c0 + CO2-c0  (c 8)
   Genes: HLX50_06440

4. 4-methyl-2-oxopentanoate:NAD+ oxidoreductase (CoA-mehtylpropanoylating)
   4MOP-c0 + CoA-c0 + NAD-c0 => NADH-c0 + Isovaleryl-CoA-c0 + CO2-c0  (c 8)
   Genes: HLX50_03500

5. (S)-3-methyl-2-oxopentanoate:NAD+ 2-oxidoreductase (CoA-methylbutanoylating)
   3MOP-c0 + CoA-c0 + NAD-c0 => NADH-c0 + 2-Methylbutyryl-CoA-c0 + CO2-c0  (c 8)
   Genes: HLX50_05355 or HLX50_09775 or HLX50_10420 or HLX50_18945 or HLX50_19225